D-Glutamine and D-glutamate metabolism in [Clostridium] sp. CAG:349 (metagenomic species pangenome msp_0854)
Subsystem of Gut microbiome atlas model msp_0854, a genome-scale metabolic model of [Clostridium] sp. CAG:349 (metagenomic species pangenome msp_0854). It holds 3 reactions.
The model file names no subsystems; reactions are grouped by the subsystem or pathway that their identifiers have in BiGG, VMH, KEGG or MetaCyc, so a group may be only a fragment of its pathway.

1. L-Glutamate racemase (rxn00193), EC 5.1.1.3
   L-Glutamate <-> D-Glutamate  (cytosol)

2. UDP-N-acetylmuramoyl-L-alanine:D-glutamate ligase(ADP-forming) (rxn02008), EC 6.3.2.9
   ATP + D-Glutamate + UDP-N-acetylmuramoyl-L-alanine -> ADP + Phosphate + H+ + UDP-N-acetylmuramoyl-L-alanyl-D-glutamate  (cytosol)

3. UDP-N-acetylmuramate:L-alanine ligase (ADP-forming) (rxn02286), EC 6.3.2.8
   ATP + L-Alanine + UDP-MurNAc -> ADP + Phosphate + H+ + UDP-N-acetylmuramoyl-L-alanine  (cytosol)